AGORA2 Cutibacterium acnes HL083PA1: genome-scale metabolic model of Cutibacterium acnes HL083PA1 (version 2.01)
AGORA2 reconstructs the metabolism of human-associated microbes: drafts from KBase/ModelSEED refined with the DEMETER pipeline (Heinken et al. 2023, PMID 36658342).

The model has 2337 reactions, 2110 metabolites and 1136 genes. Metabolites by compartment: cytosol 1647, extracellular space 463.

Subsystems (reactions, genes):
- Exchange/demand reaction: 482, 111
- Transport, extracellular: 462, 124
- Drug metabolism: 171, 2
- Glycerophospholipid metabolism: 154, 67
- Fatty acid synthesis: 117, 10
- Nucleotide interconversion: 72, 46
- Cell wall biosynthesis: 51, 27
- Glycolysis/gluconeogenesis: 34, 54
- Valine, leucine, and isoleucine metabolism: 32, 26
- Xenobiotics metabolism: 31, 27
- Folate metabolism: 30, 31
- Vitamin B12 metabolism: 28, 29
- Arginine and proline metabolism: 26, 31
- Reactions with no subsystem: 23, 56
- Pentose phosphate pathway: 22, 30
- Citric acid cycle: 21, 25
- Pyruvate metabolism: 21, 27
- Ubiquinone and other terpenoid-quinone biosynthesis: 20, 9
- Fructose and mannose metabolism: 19, 48
- Histidine metabolism: 19, 23
- Pentose and glucuronate interconversions: 18, 27
- Peptide metabolism: 18, 5
- Flavonoid, isoflavonoid, and polyphenol metabolism: 18, 19
- Terpenoid backbone biosynthesis: 18, 16
- Methionine and cysteine metabolism: 17, 20
- Glycine, serine, alanine, and threonine metabolism: 17, 26
- NAD metabolism: 17, 25
- Pyrimidine catabolism: 16, 18
- Aminosugar metabolism: 15, 23
- Starch and sucrose metabolism: 15, 22
- Thiamine metabolism: 14, 23
- Lysine metabolism: 13, 16
- Purine catabolism: 13, 14
- Miscellaneous: 13, 20
- Vitamin B2 metabolism: 13, 13
- Alanine and aspartate metabolism: 12, 15
- Propanoate metabolism: 11, 18
- Purine synthesis: 11, 12
- Phenylalanine metabolism: 11, 18
- CoA synthesis: 10, 11
- Tyrosine metabolism: 10, 20
- Vitamin B6 metabolism: 10, 13
- Tryptophan metabolism: 10, 13
- Pyrimidine synthesis: 10, 12
- Heme synthesis: 10, 11
- Inositol phosphate metabolism: 9, 14
- Urea cycle: 9, 10
- Sphingolipid metabolism: 8, 5
- Galactose metabolism: 8, 13
- Glutamate metabolism: 8, 13
- Glyoxylate and dicarboxylate metabolism: 6, 5
- Beta-alanine metabolism: 6, 8
- Sulfur metabolism: 6, 9
- Biotin metabolism: 5, 5
- Glutathione metabolism: 5, 9
- N-glycan degradation: 5, 6
- Unassigned: 5, 22
- Nucleotide salvage pathway: 4, 7
- Phenylpropanoid biosynthesis: 4, 2
- Cholesterol metabolism: 4, 3
- Squalene and cholesterol synthesis: 4, 6
- Zeatin biosynthesis: 3, 3
- Fatty acid oxidation: 3, 4
- Nucleotide sugar metabolism: 3, 5
- Bile acid metabolism: 3, 3
- Methane metabolism: 3, 2
- Lipopolysaccharide biosynthesis: 3, 4
- Others: 3, 12
- Isoquinoline alkaloid biosynthesis: 3, 4
- Plant polysaccharide degradation: 2, 4
- Butanoate metabolism: 2, 1
- Atrazine degradation: 2, 2
- Oxidative phosphorylation: 2, 6
- Cyanoamino acid metabolism: 2, 5
- tRNA Charging: 2, 3
- Tetrahydrobiopterin metabolism: 2, 2
- Limonene and pinene degradation: 2, 2
- Vitamin A metabolism: 2, 7
- ROS detoxification: 2, 6
- Carbon fixation pathways in prokaryotes: 1, 1
- Aminobenzoate degradation: 1, 4
- Polycyclic aromatic hydrocarbon degradation: 1, 1
- Ether lipid metabolism: 1, 1
- Stilbene, coumarine and lignin synthesis: 1, 2
- C5-branched dibasic acid metabolism: 1, 2
- Benzoate degradation: 1, 1
- Toluene degradation: 1, 1
- Nicotine degradation: 1, 1
- Steroid metabolism: 1, 3
- Alkaloid synthesis: 1, 1
- Heparan sulfate degradation: 1, 1
- Geraniol degradation: 1, 2
- Glycosphingolipid metabolism: 1, 2
- Ascorbate and aldarate metabolism: 1, 2
- Histone phosphorylation: 1, 2
- Nitrogen metabolism: 1, 1
- Oxalate metabolism: 1, 2
- Carbon fixation in photosynthetic organisms: 1, 1
- Taurine and hypotaurine metabolism: 1, 2
- CoA catabolism: 1, 1
- Bile acid synthesis: 1, 6